AGORA2 Bacillus cereus MC67: Caffeine metabolism
Organism: Bacillus cereus MC67
4 reactions and 1 gene.

- H2O + O2 + Paraxanthine => 1,7-Dimethyluric acid + Hydrogen peroxide in the cytosol. 1,7-dimethylxanthine:oxygen oxidoreductase, encoded by WP_002160930.1.
- 1-Methylxanthine + H2O + O2 => 1-Methyluric acid + Hydrogen peroxide in the cytosol. 1-methylxanthine:oxygen oxidoreductase, encoded by WP_002160930.1.
- 3,7-Dimethylxanthine + H2O + O2 => 3,7-Dimethyluric acid + Hydrogen peroxide in the cytosol. 3,7-dimethylxanthine:oxygen oxidoreductase, encoded by WP_002160930.1.
- 7-Methylxanthine + H2O + O2 => 7-Methyluric acid + Hydrogen peroxide in the cytosol. 7-methylxanthine:oxygen oxidoreductase, encoded by WP_002160930.1.